One carbon pool by folate in an organism that the file does not name
Subsystem of Eubacterium_biforme (ChildrenGutMicrobialGEMs), a genome-scale metabolic model of an organism that the file does not name. It holds 8 reactions.

reaction | equation | compartment | EC | gene rule | PMID
5,10-methylenetetrahydrofolate:NADP+ oxidoreductase | NADP + 5-10-Methylenetetrahydrofolate <-> NADPH + 5-10-Methenyltetrahydrofolate | cytosol | 1.5.1.5 | - | -
5,10-Methenyltetrahydrofolate 5-hydrolase(decyclizing) | H2O + 5-10-Methenyltetrahydrofolate <-> H+ + 10-Formyltetrahydrofolate | cytosol | 3.5.4.9 | - | -
Formate:tetrahydrofolate ligase (ADP-forming) | ATP + Formate + Tetrahydrofolate <-> ADP + Phosphate + 10-Formyltetrahydrofolate | cytosol | 3.5.4.9 | - | -
5-Formyltetrahydrofolate cyclo-ligase (ADP-forming) | ATP + 5-Formyltetrahydrofolate -> ADP + Phosphate + 5-10-Methenyltetrahydrofolate | cytosol | 6.3.3.2 | - | -
5-methyltetrahydrofolate:NADP+ oxidoreductase | H+ + NADPH + 5-10-Methylenetetrahydrofolate -> NADP + 5-Methyltetrahydrofolate | cytosol | 1.5.1.20 | unknown gene | -
Trimethylsulfonium:tetrahydrofolate N-methyltransferase | H+ + 5-Methyltetrahydrofolate + Methyl sulfide -> Tetrahydrofolate + Trimethylsulfonium | cytosol | 2.1.1.19 | unknown gene | -
5,6,7,8-Tetrahydrofolate:NADP+ oxidoreductase | NADP + Tetrahydrofolate <-> H+ + NADPH + Dihydrofolate | cytosol | 1.5.1.3 | - | -
Dihydrofolate:NADP+ oxidoreductase | NADP + Dihydrofolate <-> H+ + NADPH + Folate | cytosol | 1.5.1.3 | - | -